Path2Models BMID000000142000: Tryptophan metabolism
Organism: Lactobacillus ruminis (strain ATCC 27782 / RF3)
6 reactions and 5 genes.
The model assigns no subsystems; reactions are grouped by the KEGG pathway of their KEGG reaction, so a group may be only a fragment of its pathway. Arrows are two-way because the pipeline did not curate directions.

reaction | equation | compartment | EC | gene rule | PMID
MNXR55042_i: Indole-3-acetamide amidohydrolase | H2O + indole-3-acetamide <=> NH4(+) + indole-3-acetate | intracellular | 3.5.1.4 | MetaCyc_GJVX_22_MONOMER | -
MNXR654_i: Indole-3-acetaldehyde:NAD+ oxidoreductase | H2O + indole-3-acetaldehyde + NAD(+) <=> 2 H(+) + NADH(2-) + indole-3-acetate | intracellular | 1.2.1.3 | MetaCyc_GJVX_1745_MONOMER or MetaCyc_GJVX_1791_MONOMER | -
MNXR275_i: 5-Hydroxyindoleacetaldehyde:NAD+ oxidoreductase | 2 H(+) + NADH(2-) + (5-hydroxyindol-3-yl)acetate <=> (5-hydroxyindol-3-yl)acetaldehyde + H2O + NAD(+) | intracellular | 1.2.1.3 | MetaCyc_GJVX_1745_MONOMER or MetaCyc_GJVX_1791_MONOMER | -
MNXR6203_i: Indolelactate:NAD+ oxidoreductase | H(+) + NADH(2-) + 3-(indol-3-yl)pyruvate <=> 3-(indol-3-yl)lactate + NAD(+) | intracellular | 1.1.1.110 | MetaCyc_GJVX_1465_MONOMER | -
MNXR4558_i: R04293 | H2O + quinolinate(2-) <=> cis,cis-2-amino-3-(3-oxoprop-1-enyl)but-2-enedioate | intracellular | - | - | -
MNXR32513_i: L-Tryptophan:2-oxoglutarate aminotransferase | 2-oxoglutarate + L-tryptophan zwitterion <=> 3-(indol-3-yl)pyruvate + L-glutamate | intracellular | 2.6.1.27 | MetaCyc_GJVX_985_MONOMER | -

Genes: MetaCyc_GJVX_1745_MONOMER, MetaCyc_GJVX_1791_MONOMER, MetaCyc_GJVX_22_MONOMER, MetaCyc_GJVX_1465_MONOMER, MetaCyc_GJVX_985_MONOMER